One subsystem of model (SysBioChalmers/EnzymeConstrained_humanModels), a genome-scale metabolic model of Homo sapiens: 1222 reactions and 15 genes (part 3 of 4).

635. Exchange of ArgPheArg
   Arginyl-Phenylalanine-Arginine [extracellular] <=> Arginyl-Phenylalanine-Arginine [boundary]

636. Exchange of ArgProMet
   Arginyl-Prolyl-Methionine [extracellular] <=> Arginyl-Prolyl-Methionine [boundary]

637. Exchange of ArgProThr
   Arginyl-Prolyl-Threonine [extracellular] <=> Arginyl-Prolyl-Threonine [boundary]

638. Exchange of ArgSerSer
   Arginyl-Seryl-Serine [extracellular] <=> Arginyl-Seryl-Serine [boundary]

639. Exchange of ArgtyrVal
   Argtyrval [extracellular] <=> Argtyrval [boundary]

640. Exchange of ArgValCys
   Arginyl-Valyl-Cysteine [extracellular] <=> Arginyl-Valyl-Cysteine [boundary]

641. Exchange of ArgValTrp
   Arginyl-Valyl-Tryptophan [extracellular] <=> Arginyl-Valyl-Tryptophan [boundary]

642. Exchange of AsnAsnArg
   Asparaginyl-Asparaginyl-Arginine [extracellular] <=> Asparaginyl-Asparaginyl-Arginine [boundary]

643. Exchange of AsnCysCys
   Asparaginyl-Cysteinyl-Cysteine [extracellular] <=> Asparaginyl-Cysteinyl-Cysteine [boundary]

644. Exchange of AsnMetPro
   Asparaginyl-Methionyl-Proline [extracellular] <=> Asparaginyl-Methionyl-Proline [boundary]

645. Exchange of AsnPheAsp
   Asparaginyl-Phenylalanyl-Aspartate [extracellular] <=> Asparaginyl-Phenylalanyl-Aspartate [boundary]

646. Exchange of AsnPheCys
   Asparaginyl-Phenylalanyl-Cysteine [extracellular] <=> Asparaginyl-Phenylalanyl-Cysteine [boundary]

647. Exchange of AsntyrGly
   Asparaginyl-Tyrosyl-Glycine [extracellular] <=> Asparaginyl-Tyrosyl-Glycine [boundary]

648. Exchange of AsntyrPhe
   Asparaginyl-Tyrosyl-Phenylalanine [extracellular] <=> Asparaginyl-Tyrosyl-Phenylalanine [boundary]

649. Exchange of AsntyrThr
   Asparaginyl-Tyrosyl-Threonine [extracellular] <=> Asparaginyl-Tyrosyl-Threonine [boundary]

650. Exchange of AspAlaArg
   Asparaginyl-Alanyl-Arginine [extracellular] <=> Asparaginyl-Alanyl-Arginine [boundary]

651. Exchange of AspAsnGlu
   Aspartyl-Asparaginyl-Glutamate [extracellular] <=> Aspartyl-Asparaginyl-Glutamate [boundary]

652. Exchange of AspGlu
   Aspartyl-Glutamate [extracellular] <=> Aspartyl-Glutamate [boundary]

653. Exchange of AspGluPro
   Aspartyl-Glutamyl-Proline [extracellular] <=> Aspartyl-Glutamyl-Proline [boundary]

654. Exchange of AspGluTrp
   Aspartyl-Glutamyl-Tryptophan [extracellular] <=> Aspartyl-Glutamyl-Tryptophan [boundary]

655. Exchange of AspHisCys
   Aspartyl-Histidyl-Cysteine [extracellular] <=> Aspartyl-Histidyl-Cysteine [boundary]

656. Exchange of AspHisPro
   Aspartyl-Histidyl-Proline [extracellular] <=> Aspartyl-Histidyl-Proline [boundary]

657. Exchange of AspLysGlu
   Aspartyl-Lysyl-Glutamate [extracellular] <=> Aspartyl-Lysyl-Glutamate [boundary]

658. Exchange of AspLysHis
   Aspartyl-Lysyl-Histidine [extracellular] <=> Aspartyl-Lysyl-Histidine [boundary]

659. Exchange of AspMetAsp
   Aspartyl-Methionyl-Aspartate [extracellular] <=> Aspartyl-Methionyl-Aspartate [boundary]

660. Exchange of AspProLys
   Aspartyl-Prolyl-Lysine [extracellular] <=> Aspartyl-Prolyl-Lysine [boundary]

661. Exchange of AspValAsn
   Aspartyl-Valyl-Asparagine [extracellular] <=> Aspartyl-Valyl-Asparagine [boundary]

662. Exchange of CysAsnMet
   Cystyl-Asparaginyl-Methionine [extracellular] <=> Cystyl-Asparaginyl-Methionine [boundary]

663. Exchange of CysAspPhe
   Cystyl-Aspartyl-Phenylalanine [extracellular] <=> Cystyl-Aspartyl-Phenylalanine [boundary]

664. Exchange of CysCys
   Cystyl-Cysteine [extracellular] <=> Cystyl-Cysteine [boundary]

665. Exchange of CysGlnMet
   Cystyl-Glutaminyl-Methionine [extracellular] <=> Cystyl-Glutaminyl-Methionine [boundary]

666. Exchange of CysGluHis
   Cystyl-Glutamyl-Histidine [extracellular] <=> Cystyl-Glutamyl-Histidine [boundary]

667. Exchange of CysGluTrp
   Cystyl-Glutamyl-Tryptophan [extracellular] <=> Cystyl-Glutamyl-Tryptophan [boundary]

668. Exchange of CysLeuThr
   Cystyl-Leucyl-Threonine [extracellular] <=> Cystyl-Leucyl-Threonine [boundary]

669. Exchange of CysSerMet
   Cystyl-Seryl-Methionine [extracellular] <=> Cystyl-Seryl-Methionine [boundary]

670. Exchange of CystyrAsn
   Cystyl-Tyrosyl-Asparagine [extracellular] <=> Cystyl-Tyrosyl-Asparagine [boundary]

671. Exchange of GlnAsnGln
   Glutaminyl-Asparaginyl-Glutamine [extracellular] <=> Glutaminyl-Asparaginyl-Glutamine [boundary]

672. Exchange of GlnHisHis
   Glutaminyl-Histidyl-Histidine [extracellular] <=> Glutaminyl-Histidyl-Histidine [boundary]

673. Exchange of GlnHisLys
   Glutaminyl-Histidyl-Lysine [extracellular] <=> Glutaminyl-Histidyl-Lysine [boundary]

674. Exchange of GlnLysLys
   Glutaminyl-Lysyl-Lysine [extracellular] <=> Glutaminyl-Lysyl-Lysine [boundary]

675. Exchange of GlnLysTrp
   Glutaminyl-Lysyl-Tryptophan [extracellular] <=> Glutaminyl-Lysyl-Tryptophan [boundary]

676. Exchange of GlnProGlu
   Glutaminyl-Prolyl-Glutamate [extracellular] <=> Glutaminyl-Prolyl-Glutamate [boundary]

677. Exchange of GlnTrpGlu
   Glutaminyl-Tryptophanyl-Glutamate [extracellular] <=> Glutaminyl-Tryptophanyl-Glutamate [boundary]

678. Exchange of GlntyrLeu
   Glutaminyl-Tyrosyl-Leucine [extracellular] <=> Glutaminyl-Tyrosyl-Leucine [boundary]

679. Exchange of GluArgLeu
   Glutaminyl-Arginyl-Leucine [extracellular] <=> Glutaminyl-Arginyl-Leucine [boundary]

680. Exchange of GluAsnLeu
   Glutaminyl-Asparaginyl-Leucine [extracellular] <=> Glutaminyl-Asparaginyl-Leucine [boundary]

681. Exchange of GluGlu
   Glutamyl-Glutamate [extracellular] <=> Glutamyl-Glutamate [boundary]

682. Exchange of GluIleLys
   Glutamyl-Isoleucyl-Lysine [extracellular] <=> Glutamyl-Isoleucyl-Lysine [boundary]

683. Exchange of GluLeu
   Glutamyl-Leucine [extracellular] <=> Glutamyl-Leucine [boundary]

684. Exchange of GluMet
   Glutamyl-Methionine [extracellular] <=> Glutamyl-Methionine [boundary]

685. Exchange of GluMetHis
   Glutamyl-Methioninyl-Histidine [extracellular] <=> Glutamyl-Methioninyl-Histidine [boundary]

686. Exchange of GluThr
   Glutamyl-Threonine [extracellular] <=> Glutamyl-Threonine [boundary]

687. Exchange of GluThrLys
   Glutamyl-Threonyl-Lysine [extracellular] <=> Glutamyl-Threonyl-Lysine [boundary]

688. Exchange of GluTrpAla
   Glutamyl-Tryptophanyl-Alanine [extracellular] <=> Glutamyl-Tryptophanyl-Alanine [boundary]

689. Exchange of GlyHisAsn
   Glycyl-Histidyl-Asparagine [extracellular] <=> Glycyl-Histidyl-Asparagine [boundary]

690. Exchange of GlyHisLys
   Glycyl-Histidyl-Lysine [extracellular] <=> Glycyl-Histidyl-Lysine [boundary]

691. Exchange of GlyLysCys
   Glycyl-Lysyl-Cysteine [extracellular] <=> Glycyl-Lysyl-Cysteine [boundary]

692. Exchange of GlyLysPhe
   Glycyl-Lysyl-Phenylalanine [extracellular] <=> Glycyl-Lysyl-Phenylalanine [boundary]

693. Exchange of GlytyrLys
   Glycyl-Tyrosyl-Lysine [extracellular] <=> Glycyl-Tyrosyl-Lysine [boundary]

694. Exchange of GlyValHis
   Glycyl-Valyl-Histidine [extracellular] <=> Glycyl-Valyl-Histidine [boundary]

695. Exchange of HisArgCys
   Histidyl-Arginyl-Cysteine [extracellular] <=> Histidyl-Arginyl-Cysteine [boundary]

696. Exchange of HisArgSer
   Histidyl-Arginyl-Serine [extracellular] <=> Histidyl-Arginyl-Serine [boundary]

697. Exchange of HisAsp
   Histidyl-Aspartate [extracellular] <=> Histidyl-Aspartate [boundary]

698. Exchange of HisCysCys
   Histidyl-Cystyl-Cysteine [extracellular] <=> Histidyl-Cystyl-Cysteine [boundary]

699. Exchange of HisGlnAla
   Histidyl-Glutaminyl-Alanine [extracellular] <=> Histidyl-Glutaminyl-Alanine [boundary]

700. Exchange of HisGlu
   Histidyl-Glutamate [extracellular] <=> Histidyl-Glutamate [boundary]

701. Exchange of HisGluGln
   Histidyl-Glutamyl-Glutamine [extracellular] <=> Histidyl-Glutamyl-Glutamine [boundary]

702. Exchange of HisGlyLys
   Histidyl-Lysyl-Lysine [extracellular] <=> Histidyl-Lysyl-Lysine [boundary]

703. Exchange of HisHisLys
   Histidyl-Histidyl-Lysine [extracellular] <=> Histidyl-Histidyl-Lysine [boundary]

704. Exchange of HisLysAla
   Histidyl-Lysyl-Alanine [extracellular] <=> Histidyl-Lysyl-Alanine [boundary]

705. Exchange of HisLysGlu
   Histidyl-Lysyl-Glutamate [extracellular] <=> Histidyl-Lysyl-Glutamate [boundary]

706. Exchange of HisLysIle
   Histidyl-Lysyl-Isoleucine [extracellular] <=> Histidyl-Lysyl-Isoleucine [boundary]

707. Exchange of HisLysThr
   Histidyl-Lysyl-Threonine [extracellular] <=> Histidyl-Lysyl-Threonine [boundary]

708. Exchange of HisLysVal
   Histidyl-Lysyl-Valine [extracellular] <=> Histidyl-Lysyl-Valine [boundary]

709. Exchange of HisMet
   Histidyl-Methionine [extracellular] <=> Histidyl-Methionine [boundary]

710. Exchange of HisMetGln
   Histidyl-Methionyl-Glutamine [extracellular] <=> Histidyl-Methionyl-Glutamine [boundary]

711. Exchange of HisPheArg
   Histidyl-Phenylalanyl-Arginine [extracellular] <=> Histidyl-Phenylalanyl-Arginine [boundary]

712. Exchange of HisProLys
   Histidyl-Prolyl-Lysine [extracellular] <=> Histidyl-Prolyl-Lysine [boundary]

713. Exchange of HisTrpHis
   Histidyl-Tryptophanyl-Histidine [extracellular] <=> Histidyl-Tryptophanyl-Histidine [boundary]

714. Exchange of IleArgIle
   Isoleucyl-Arginyl-Isoleucine [extracellular] <=> Isoleucyl-Arginyl-Isoleucine [boundary]

715. Exchange of IleAsnHis
   Isoleucyl-Asparaginyl-Histidine [extracellular] <=> Isoleucyl-Asparaginyl-Histidine [boundary]

716. Exchange of IleAsp
   Isolecyl-Aspartate [extracellular] <=> Isolecyl-Aspartate [boundary]

717. Exchange of IleGlnGlu
   Isolecyl-Glutaminyl-Glutamate [extracellular] <=> Isolecyl-Glutaminyl-Glutamate [boundary]

718. Exchange of IleGlyArg
   Isolecyl-Glycyl-Arginine [extracellular] <=> Isolecyl-Glycyl-Arginine [boundary]

719. Exchange of IleProLys
   Isolecyl-Prolyl-Lysine [extracellular] <=> Isolecyl-Prolyl-Lysine [boundary]

720. Exchange of IleSerArg
   Isolecyl-Seryl-Arginine [extracellular] <=> Isolecyl-Seryl-Arginine [boundary]

721. Exchange of IleTrptyr
   Isolecyl-Tryptophanyl-Tyrosine [extracellular] <=> Isolecyl-Tryptophanyl-Tyrosine [boundary]

722. Exchange of LeuAlaArg
   Leucyl-Alanyl-Arginine [extracellular] <=> Leucyl-Alanyl-Arginine [boundary]

723. Exchange of LeuAsnAsp
   Leucyl-Asparaginyl-Aspartate [extracellular] <=> Leucyl-Asparaginyl-Aspartate [boundary]

724. Exchange of LeuAspLys
   Leucyl-Aspartyl-Lysine [extracellular] <=> Leucyl-Aspartyl-Lysine [boundary]

725. Exchange of LeuLeuTrp
   Leucyl-Leucyl-Tryptophan [extracellular] <=> Leucyl-Leucyl-Tryptophan [boundary]

726. Exchange of LeuPro
   Leucyl-Proline [extracellular] <=> Leucyl-Proline [boundary]

727. Exchange of LeuProArg
   Leucyl-Prolyl-Arginine [extracellular] <=> Leucyl-Prolyl-Arginine [boundary]

728. Exchange of LeuSerTrp
   Leucyl-Seryl-Tryptophan [extracellular] <=> Leucyl-Seryl-Tryptophan [boundary]

729. Exchange of LeuTrp
   Leucyl-Tryptophan [extracellular] <=> Leucyl-Tryptophan [boundary]

730. Exchange of LeuTrpArg
   Leucyl-Tryptophanyl-Arginine [extracellular] <=> Leucyl-Tryptophanyl-Arginine [boundary]

731. Exchange of Leutyrtyr
   Leucyl-Tyrosyl-Tyrosine [extracellular] <=> Leucyl-Tyrosyl-Tyrosine [boundary]

732. Exchange of LeuVal
   Leucyl-Valine [extracellular] <=> Leucyl-Valine [boundary]

733. Exchange of LysArgLeu
   Lysyl-Arginyl-Leucine [extracellular] <=> Lysyl-Arginyl-Leucine [boundary]

734. Exchange of LysCysHis
   Lysyl-Cysteinyl-Histidine [extracellular] <=> Lysyl-Cysteinyl-Histidine [boundary]

735. Exchange of LysGlnPhe
   Lysyl-Glutaminyl-Phenylalanine [extracellular] <=> Lysyl-Glutaminyl-Phenylalanine [boundary]

736. Exchange of LysGluGlu
   Lysyl-Glutamyl-Glutamate [extracellular] <=> Lysyl-Glutamyl-Glutamate [boundary]

737. Exchange of LysLysLys
   Lysyl-Lysyl-Lysine [extracellular] <=> Lysyl-Lysyl-Lysine [boundary]

738. Exchange of LysPheIle
   Lysyl-Phenylalanyl-Isoleucine [extracellular] <=> Lysyl-Phenylalanyl-Isoleucine [boundary]

739. Exchange of LysTrpArg
   Lysyl-Tryptophanyl-Arginine [extracellular] <=> Lysyl-Tryptophanyl-Arginine [boundary]

740. Exchange of LystyrIle
   Lysyl-Tyrosyl-Isoleucine [extracellular] <=> Lysyl-Tyrosyl-Isoleucine [boundary]

741. Exchange of LysValPhe
   Lysyl-Valyl-Phenylalanine [extracellular] <=> Lysyl-Valyl-Phenylalanine [boundary]

742. Exchange of LysValTrp
   Lysyl-Valyl-Tryptophan [extracellular] <=> Lysyl-Valyl-Tryptophan [boundary]

743. Exchange of MetArgLeu
   Methionyl-Arginyl-Leucine [extracellular] <=> Methionyl-Arginyl-Leucine [boundary]

744. Exchange of MetAsntyr
   Methionyl-Asparaginyl-Tyrosine [extracellular] <=> Methionyl-Asparaginyl-Tyrosine [boundary]

745. Exchange of MetGlntyr
   Methionyl-Glutaminyl-Tyrosine [extracellular] <=> Methionyl-Glutaminyl-Tyrosine [boundary]

746. Exchange of MetGlyArg
   Methionyl-Glycyl-Arginine [extracellular] <=> Methionyl-Glycyl-Arginine [boundary]

747. Exchange of MetHisLys
   Methionyl-Histidyl-Lysine [extracellular] <=> Methionyl-Histidyl-Lysine [boundary]

748. Exchange of MetMetIle
   Methionyl-Methionyl-Isoleucine [extracellular] <=> Methionyl-Methionyl-Isoleucine [boundary]

749. Exchange of MetPheArg
   Methionyl-Phenylalanyl-Arginine [extracellular] <=> Methionyl-Phenylalanyl-Arginine [boundary]

750. Exchange of MetTrpPhe
   Methionyl-Tryptophanyl-Phenylalanine [extracellular] <=> Methionyl-Tryptophanyl-Phenylalanine [boundary]

751. Exchange of PheAsnMet
   Phenylalanyl-Asparaginyl-Methionine [extracellular] <=> Phenylalanyl-Asparaginyl-Methionine [boundary]

752. Exchange of PheAsp
   Phenylalanyl-Aspartate [extracellular] <=> Phenylalanyl-Aspartate [boundary]

753. Exchange of PheGlnPhe
   Phenylalanyl-Glutaminyl-Phenylalanine [extracellular] <=> Phenylalanyl-Glutaminyl-Phenylalanine [boundary]

754. Exchange of PheLeu
   Phenylalanyl-Leucine [extracellular] <=> Phenylalanyl-Leucine [boundary]

755. Exchange of PheLeuAsp
   Phenylalanyl-Leucyl-Aspartate [extracellular] <=> Phenylalanyl-Leucyl-Aspartate [boundary]

756. Exchange of PheLeuHis
   Phenylalanyl-Leucyl-Histidine [extracellular] <=> Phenylalanyl-Leucyl-Histidine [boundary]

757. Exchange of PheLysAla
   Phenylalanyl-Lysyl-Alanine [extracellular] <=> Phenylalanyl-Lysyl-Alanine [boundary]

758. Exchange of PheLysPro
   Phenylalanyl-Lysyl-Proline [extracellular] <=> Phenylalanyl-Lysyl-Proline [boundary]

759. Exchange of PhePhe
   Phenylalanyl-Phenylalanine [extracellular] <=> Phenylalanyl-Phenylalanine [boundary]

760. Exchange of PhePheAsn
   Phenylalanyl-Phenylalaninyl-Asparagine [extracellular] <=> Phenylalanyl-Phenylalaninyl-Asparagine [boundary]

761. Exchange of PhePheThr
   Phenylalanyl-Phenylalaninyl-Threonine [extracellular] <=> Phenylalanyl-Phenylalaninyl-Threonine [boundary]

762. Exchange of PheProArg
   Phenylalanyl-Prolyl-Arginine [extracellular] <=> Phenylalanyl-Prolyl-Arginine [boundary]

763. Exchange of PheSerTrp
   Phenylalanyl-Seryl-Tryptophan [extracellular] <=> Phenylalanyl-Seryl-Tryptophan [boundary]

764. Exchange of PheThrLys
   Phenylalanyl-Threonyl-Lysine [extracellular] <=> Phenylalanyl-Threonyl-Lysine [boundary]

765. Exchange of PheTrpLeu
   Phenylalanyl-Tryptophanyl-Leucine [extracellular] <=> Phenylalanyl-Tryptophanyl-Leucine [boundary]

766. Exchange of Phetyr
   Phenylalanyl-Tyrosine [extracellular] <=> Phenylalanyl-Tyrosine [boundary]

767. Exchange of PhetyrGln
   Phenylalanyl-Tyrosinyl-Glutamine [extracellular] <=> Phenylalanyl-Tyrosinyl-Glutamine [boundary]

768. Exchange of PhetyrLys
   Phenylalanyl-Tyrosinyl-Lysine [extracellular] <=> Phenylalanyl-Tyrosinyl-Lysine [boundary]

769. Exchange of ProArgAsp
   Prolyl-Arginyl-Aspartate [extracellular] <=> Prolyl-Arginyl-Aspartate [boundary]

770. Exchange of ProArgCys
   Prolyl-Arginyl-Cysteine [extracellular] <=> Prolyl-Arginyl-Cysteine [boundary]

771. Exchange of ProAsnCys
   Prolyl-Asparaginyl-Cysteine [extracellular] <=> Prolyl-Asparaginyl-Cysteine [boundary]

772. Exchange of ProCys
   Prolyl-Cysteine [extracellular] <=> Prolyl-Cysteine [boundary]

773. Exchange of ProGlnPro
   Prolyl-Glutaminyl-Proline [extracellular] <=> Prolyl-Glutaminyl-Proline [boundary]

774. Exchange of ProGluLys
   Prolyl-Glutamatsyl-Lysine [extracellular] <=> Prolyl-Glutamatsyl-Lysine [boundary]

775. Exchange of ProHis
   Prolyl-Histidine [extracellular] <=> Prolyl-Histidine [boundary]

776. Exchange of ProHistyr
   Prolyl-Histidyl-Tyrosine [extracellular] <=> Prolyl-Histidyl-Tyrosine [boundary]

777. Exchange of ProLeuArg
   Prolyl-Leucyl-Arginine [extracellular] <=> Prolyl-Leucyl-Arginine [boundary]

778. Exchange of ProLysPro
   Prolyl-Lysyl-Proline [extracellular] <=> Prolyl-Lysyl-Proline [boundary]

779. Exchange of ProPhe
   Prolyl-Phenylalanine [extracellular] <=> Prolyl-Phenylalanine [boundary]

780. Exchange of ProProArg
   Prolyl-Prolyl-Arginine [extracellular] <=> Prolyl-Prolyl-Arginine [boundary]

781. Exchange of ProProPro
   Prolyl-Prolyl-Proline [extracellular] <=> Prolyl-Prolyl-Proline [boundary]

782. Exchange of ProTrpLys
   Prolyl-Tryptophanyl-Lysine [extracellular] <=> Prolyl-Tryptophanyl-Lysine [boundary]

783. Exchange of ProTrpThr
   Prolyl-Tryptophanyl-Threonine [extracellular] <=> Prolyl-Tryptophanyl-Threonine [boundary]

784. Exchange of ProValGln
   Prolyl-Valyl-Glutamine [extracellular] <=> Prolyl-Valyl-Glutamine [boundary]

785. Exchange of SerArgAla
   Seryl-Arginyl-Alanine [extracellular] <=> Seryl-Arginyl-Alanine [boundary]

786. Exchange of SerArgTrp
   Seryl-Arginyl-Tryptophan [extracellular] <=> Seryl-Arginyl-Tryptophan [boundary]

787. Exchange of SerCysArg
   Seryl-Cysteinyl-Arginine [extracellular] <=> Seryl-Cysteinyl-Arginine [boundary]

788. Exchange of SerGlyGlu
   Seryl-Glycyl-Glutamate [extracellular] <=> Seryl-Glycyl-Glutamate [boundary]

789. Exchange of SerLysHis
   Seryl-Lysyl-Histidine [extracellular] <=> Seryl-Lysyl-Histidine [boundary]

790. Exchange of SerPheLys
   Seryl-Phenylalanyl-Lysine [extracellular] <=> Seryl-Phenylalanyl-Lysine [boundary]

791. Exchange of SerTrpHis
   Seryl-Tryptophanyl-Histidine [extracellular] <=> Seryl-Tryptophanyl-Histidine [boundary]

792. Exchange of ThrArgtyr
   Threonyl-Arginyl-Tyrosine [extracellular] <=> Threonyl-Arginyl-Tyrosine [boundary]

793. Exchange of ThrAsntyr
   Threonyl-Asparaginyl-Tyrosine [extracellular] <=> Threonyl-Asparaginyl-Tyrosine [boundary]

794. Exchange of ThrGlnGlu
   Threonyl-Glutaminyl-Glutamate [extracellular] <=> Threonyl-Glutaminyl-Glutamate [boundary]

795. Exchange of ThrGlntyr
   Threonyl-Glutaminyl-Tyrosine [extracellular] <=> Threonyl-Glutaminyl-Tyrosine [boundary]

796. Exchange of ThrHisHis
   Threonyl-Histidinyl-Histidine [extracellular] <=> Threonyl-Histidinyl-Histidine [boundary]

797. Exchange of ThrIleArg
   Threonyl-Isoleucyl-Arginine [extracellular] <=> Threonyl-Isoleucyl-Arginine [boundary]

798. Exchange of ThrMetArg
   Threonyl-Methionyl-Arginine [extracellular] <=> Threonyl-Methionyl-Arginine [boundary]

799. Exchange of ThrPheArg
   Threonyl-Phenylalanyl-Arginine [extracellular] <=> Threonyl-Phenylalanyl-Arginine [boundary]

800. Exchange of ThrSerArg
   Threonyl-Seryl-Arginine [extracellular] <=> Threonyl-Seryl-Arginine [boundary]

801. Exchange of ThrThrArg
   Threonyl-Threonyl-Arginine [extracellular] <=> Threonyl-Threonyl-Arginine [boundary]

802. Exchange of ThrtyrMet
   Threonyl-Tyrosyl-Methionine [extracellular] <=> Threonyl-Tyrosyl-Methionine [boundary]

803. Exchange of TrpAlaPro
   Tryptophanyl-Alanyl-Proline [extracellular] <=> Tryptophanyl-Alanyl-Proline [boundary]

804. Exchange of TrpArgAla
   Tryptophanyl-Arginyl-Alanine [extracellular] <=> Tryptophanyl-Arginyl-Alanine [boundary]

805. Exchange of TrpAspAsp
   Tryptophanyl-Aspartyl-Aspartate [extracellular] <=> Tryptophanyl-Aspartyl-Aspartate [boundary]

806. Exchange of TrpGlnGln
   Tryptophanyl-Glutaminyl-Glutamine [extracellular] <=> Tryptophanyl-Glutaminyl-Glutamine [boundary]

807. Exchange of TrpGluGly
   Tryptophanyl-Glutamyl-Glycine [extracellular] <=> Tryptophanyl-Glutamyl-Glycine [boundary]

808. Exchange of TrpGluLeu
   Tryptophanyl-Glutamyl-Leucine [extracellular] <=> Tryptophanyl-Glutamyl-Leucine [boundary]

809. Exchange of TrpGluPro
   Tryptophanyl-Glutamyl-Proline [extracellular] <=> Tryptophanyl-Glutamyl-Proline [boundary]

810. Exchange of TrpGlutyr
   Tryptophanyl-Glutamyl-Tyrosine [extracellular] <=> Tryptophanyl-Glutamyl-Tyrosine [boundary]

811. Exchange of TrpGlyLeu
   Tryptophanyl-Glycyl-Leucine [extracellular] <=> Tryptophanyl-Glycyl-Leucine [boundary]

812. Exchange of TrpGlyPhe
   Tryptophanyl-Glycyl-Phenylalanine [extracellular] <=> Tryptophanyl-Glycyl-Phenylalanine [boundary]

813. Exchange of TrpGlyVal
   Tryptophanyl-Glycyl-Valine [extracellular] <=> Tryptophanyl-Glycyl-Valine [boundary]

814. Exchange of TrpHisMet
   Tryptophanyl-Histidyl-Methionine [extracellular] <=> Tryptophanyl-Histidyl-Methionine [boundary]

815. Exchange of TrpIleLys
   Tryptophanyl-Isoleucyl-Lysine [extracellular] <=> Tryptophanyl-Isoleucyl-Lysine [boundary]

816. Exchange of TrpIleTrp
   Tryptophanyl-Isoleucyl-Tryptophan [extracellular] <=> Tryptophanyl-Isoleucyl-Tryptophan [boundary]

817. Exchange of TrpLeuVal
   Tryptophanyl-Leucyl-Valine [extracellular] <=> Tryptophanyl-Leucyl-Valine [boundary]

818. Exchange of TrpLys
   Tryptophanyl-Lysine [extracellular] <=> Tryptophanyl-Lysine [boundary]

819. Exchange of TrpMetArg
   Tryptophanyl-Methionyl-Arginine [extracellular] <=> Tryptophanyl-Methionyl-Arginine [boundary]

820. Exchange of TrpMetVal
   Tryptophanyl-Methionyl-Valine [extracellular] <=> Tryptophanyl-Methionyl-Valine [boundary]

821. Exchange of TrpPhe
   Tryptophanyl-Phenylalanine [extracellular] <=> Tryptophanyl-Phenylalanine [boundary]

822. Exchange of TrpProGly
   Tryptophanyl-Prolyl-Glycine [extracellular] <=> Tryptophanyl-Prolyl-Glycine [boundary]

823. Exchange of TrpProLeu
   Tryptophanyl-Prolyl-Leucine [extracellular] <=> Tryptophanyl-Prolyl-Leucine [boundary]

824. Exchange of TrpProVal
   Tryptophanyl-Prolyl-Valine [extracellular] <=> Tryptophanyl-Prolyl-Valine [boundary]

825. Exchange of TrpSertyr
   Tryptophanyl-Seryl-Tyrosine [extracellular] <=> Tryptophanyl-Seryl-Tyrosine [boundary]

826. Exchange of TrpThrGlu
   Tryptophanyl-Threonyl-Glutamate [extracellular] <=> Tryptophanyl-Threonyl-Glutamate [boundary]

827. Exchange of TrpThrIle
   Tryptophanyl-Threonyl-Isoleucine [extracellular] <=> Tryptophanyl-Threonyl-Isoleucine [boundary]

828. Exchange of TrpThrtyr
   Tryptophanyl-Threonyl-Tyrosine [extracellular] <=> Tryptophanyl-Threonyl-Tyrosine [boundary]

829. Exchange of TrptyrGln
   Tryptophanyl-Tyrosyl-Glutamine [extracellular] <=> Tryptophanyl-Tyrosyl-Glutamine [boundary]

830. Exchange of Trptyrtyr
   Tryptophanyl-Tyrosyl-Tyrosine [extracellular] <=> Tryptophanyl-Tyrosyl-Tyrosine [boundary]

831. Exchange of TrpValAsp
   Tryptophanyl-Valyl-Aspartate [extracellular] <=> Tryptophanyl-Valyl-Aspartate [boundary]

832. Exchange of TyrAla
   Tyrosyl-Alanine [extracellular] <=> Tyrosyl-Alanine [boundary]

833. Exchange of TyrAlaPhe
   Tyrosyl-Alaninyl-Phenylalanine [extracellular] <=> Tyrosyl-Alaninyl-Phenylalanine [boundary]

834. Exchange of TyrArgGlu
   Tyrosyl-Arginyl-Glutamate [extracellular] <=> Tyrosyl-Arginyl-Glutamate [boundary]

835. Exchange of TyrArgSer
   Tyrosyl-Arginyl-Serine [extracellular] <=> Tyrosyl-Arginyl-Serine [boundary]

836. Exchange of TyrAspArg
   Tyrosyl-Aspartyl-Arginine [extracellular] <=> Tyrosyl-Aspartyl-Arginine [boundary]

837. Exchange of TyrCysGly
   Tyrosyl-Cysteinyl-Glycine [extracellular] <=> Tyrosyl-Cysteinyl-Glycine [boundary]

838. Exchange of TyrCysThr
   Tyrosyl-Cysteinyl-Threonine [extracellular] <=> Tyrosyl-Cysteinyl-Threonine [boundary]

839. Exchange of TyrGlu
   Tyrosyl-Glutamate [extracellular] <=> Tyrosyl-Glutamate [boundary]

840. Exchange of TyrLeuArg
   Tyrosyl-Leucyl-Arginine [extracellular] <=> Tyrosyl-Leucyl-Arginine [boundary]

841. Exchange of TyrPhetyr
   Tyrosyl-Phenylalanyl-Tyrosine [extracellular] <=> Tyrosyl-Phenylalanyl-Tyrosine [boundary]

842. Exchange of TyrThr
   Tyrosyl-Threonine [extracellular] <=> Tyrosyl-Threonine [boundary]

843. Exchange of TyrTrpPhe
   Tyrosyl-Tryptophanyl-Phenylalanine [extracellular] <=> Tyrosyl-Tryptophanyl-Phenylalanine [boundary]

844. Exchange of Tyrtyr
   Tyrosyl-Tyrosine [extracellular] <=> Tyrosyl-Tyrosine [boundary]

845. Exchange of TyrValMet
   Tyrosyl-Valyl-Methionine [extracellular] <=> Tyrosyl-Valyl-Methionine [boundary]

846. Exchange of ValArgGly
   Valyl-Arginyl-Glycine [extracellular] <=> Valyl-Arginyl-Glycine [boundary]

847. Exchange of ValHisAsn
   Valyl-Histidyl-Asparagine [extracellular] <=> Valyl-Histidyl-Asparagine [boundary]

848. Exchange of ValLeuPhe
   Valyl-Leucyl-Phenylalanine [extracellular] <=> Valyl-Leucyl-Phenylalanine [boundary]

849. Exchange of ValLystyr
   Valyl-Lysyl-Tyrosine [extracellular] <=> Valyl-Lysyl-Tyrosine [boundary]

850. Exchange of ValPheArg
   Valyl-Phenylalanyl-Arginine [extracellular] <=> Valyl-Phenylalanyl-Arginine [boundary]

851. Exchange of ValProTrp
   Valyl-Prolyl-Tryptophan [extracellular] <=> Valyl-Prolyl-Tryptophan [boundary]

852. Exchange of ValSerArg
   Valyl-Seryl-Arginine [extracellular] <=> Valyl-Seryl-Arginine [boundary]

853. Exchange of ValTrpPhe
   Valyl-Tryptophanyl-Phenylalanine [extracellular] <=> Valyl-Tryptophanyl-Phenylalanine [boundary]

854. Exchange of ValTrpVal
   Valyl-Tryptophanyl-Valine [extracellular] <=> Valyl-Tryptophanyl-Valine [boundary]

855. Exchange of ValVal
   Valyl-Valine [extracellular] <=> Valyl-Valine [boundary]

856. Exchange of TrpGlyAsp
   Tryptophanyl-Glycyl-Aspartate [extracellular] <=> Tryptophanyl-Glycyl-Aspartate [boundary]

857. Exchange of Sphingomyelin
   SM pool [extracellular] <=> SM pool [boundary]

858. Demand for Phosphatidylethanolamine
   PE-LD pool [cytosol] => PE-LD pool [boundary] Closed in the default model.

859. Demand for Adenosine-5'-Diphosphate-D-Ribose 2-Phosphate
   ADP-ribose-2-phosphate [cytosol] => ADP-ribose-2-phosphate [boundary] Closed in the default model.

860. Demand for 2-Oxoglutarate
   AKG [cytosol] => AKG [boundary] Closed in the default model.

861. Demand for Formate
   formate [cytosol] => formate [boundary] Closed in the default model.

862. Demand for 1D-Myo-Inositol 1,3,4,5-Tetrakisphosphate
   1D-myo-inositol-1,3,4,5-tetrakisphosphate [cytosol] => 1D-myo-inositol-1,3,4,5-tetrakisphosphate [boundary] Closed in the default model.

863. Demand for 1D-Myo-Inositol 1,3,4-Trisphosphate
   1D-myo-inositol-1,3,4-trisphosphate [cytosol] => 1D-myo-inositol-1,3,4-trisphosphate [boundary] Closed in the default model.

864. Demand for 1D-Myo-Inositol 1,4,5-Trisphosphate
   D-myo-inositol-1,4,5-trisphosphate [cytosol] => D-myo-inositol-1,4,5-trisphosphate [boundary] Closed in the default model.

865. Demand for (1R,2R,3R,4R,5R,6S)-2,3,5,6-Tetrahydroxy-4-(Phosphonatooxy)Cyclohexyl Phosphate
   1D-myo-inositol-1,4-bisphosphate [cytosol] => 1D-myo-inositol-1,4-bisphosphate [boundary] Closed in the default model.

866. Demand for Phosphatidylcholine
   PC-LD pool [cytosol] => PC-LD pool [boundary] Closed in the default model.

867. Exchange of N-Acetylgalactosamine
   N-acetylgalactosamine [extracellular] <=> N-acetylgalactosamine [boundary]

868. Exchange of N-Acetylneuraminate
   N-acetylneuraminate [extracellular] <=> N-acetylneuraminate [boundary]

869. Exchange of Phosphatidate
   phosphatidate-LD-TAG pool [extracellular] <=> phosphatidate-LD-TAG pool [boundary]

870. Demand for N-Acetylmethionine
   N-acetylmethionine [cytosol] => N-acetylmethionine [boundary] Closed in the default model.

871. sink_11_cis_retfa[c]
   fatty acid-retinol pool [cytosol] => fatty acid-retinol pool [boundary] Closed in the default model.

872. Sink for Chenodeoxycholate
   Chenodeoxycholate [cytosol] => Chenodeoxycholate [boundary] Closed in the default model.

873. Sink for Lithocholate
   lithocholate [cytosol] => lithocholate [boundary] Closed in the default model.

874. Sink for Taurolithocholate
   taurolithocholate [cytosol] => taurolithocholate [boundary] Closed in the default model.

875. Sink for Glycolithocholate
   glycolithocholate [cytosol] => glycolithocholate [boundary] Closed in the default model.

876. Sink for Ursodeoxycholate
   ursodeoxycholate [cytosol] => ursodeoxycholate [boundary] Closed in the default model.

877. Sink for Tauroursodeoxycholate
   tauroursodeoxycholate [cytosol] => tauroursodeoxycholate [boundary] Closed in the default model.

878. Sink for Glycoursodeoxycholate
   glycoursodeoxycholate [cytosol] => glycoursodeoxycholate [boundary] Closed in the default model.

879. Sink for Sulfoglycolithocholate
   sulfoglycolithocholate [cytosol] => sulfoglycolithocholate [boundary] Closed in the default model.

880. Sink for Sulfotaurolithocholate
   sulfotaurolithocholate [cytosol] => sulfotaurolithocholate [boundary] Closed in the default model.

881. Sink for Sulfochenodeoxycholate
   sulfochenodeoxycholate [cytosol] => sulfochenodeoxycholate [boundary] Closed in the default model.

882. Sink for Tyr-194 Of Apo-Glycogenin Protein (Primer For Glycogen Synthesis)
   Tyr-194 Of Apo-Glycogenin Protein (Primer For Glycogen Synthesis) [cytosol] => Tyr-194 Of Apo-Glycogenin Protein (Primer For Glycogen Synthesis) [boundary] Closed in the default model.

883. sink_avite1[c]
   alpha-tocopherol [cytosol] => alpha-tocopherol [boundary] Closed in the default model.

884. sink_btn[c]
   biotin [cytosol] => biotin [boundary] Closed in the default model.

885. sink_c226coa[c]
   (4Z,7Z,10Z,13Z,16Z,19Z)-docosahexaenoyl-CoA [cytosol] => (4Z,7Z,10Z,13Z,16Z,19Z)-docosahexaenoyl-CoA [boundary] Closed in the default model.

886. sink_chol[c]
   choline [cytosol] => choline [boundary] Closed in the default model.

887. Sink for Cholate
   cholate [cytosol] => cholate [boundary] Closed in the default model.

888. sink_coa[c]
   CoA [cytosol] => CoA [boundary] Closed in the default model.

889. Sink for Cervonic Acid, C22:6 N-3
   DHA [cytosol] => DHA [boundary] Closed in the default model.

890. Sink for Glycochenodeoxycholate
   glycochenodeoxycholate [cytosol] => glycochenodeoxycholate [boundary] Closed in the default model.

891. sink_doco13ecoa[c]
   13-Docosenoyl Coenzyme A [cytosol] => 13-Docosenoyl Coenzyme A [boundary] Closed in the default model.

892. sink_fad[c]
   FAD [cytosol] => FAD [boundary] Closed in the default model.

893. Sink for Glycocholate
   glycocholate [cytosol] => glycocholate [boundary] Closed in the default model.

894. sink_glygn2[c]
   glycogenin G4G7 [cytosol] => glycogenin G4G7 [boundary] Closed in the default model.

895. sink_hdca[c]
   palmitate [cytosol] => palmitate [boundary] Closed in the default model.

896. sink_lnlc[c]
   linoleate [cytosol] => linoleate [boundary] Closed in the default model.

897. sink_lnlccoa[c]
   linoleoyl-CoA [cytosol] => linoleoyl-CoA [boundary] Closed in the default model.

898. sink_lnlncacoa[c]
   linolenoyl-CoA [cytosol] => linolenoyl-CoA [boundary] Closed in the default model.

899. sink_lnlncgcoa[c]
   gamma-linolenoyl-CoA [cytosol] => gamma-linolenoyl-CoA [boundary] Closed in the default model.

900. sink_nad[c]
   NAD+ [cytosol] => NAD+ [boundary] Closed in the default model.

901. sink_nadp[c]
   NADP+ [cytosol] => NADP+ [boundary] Closed in the default model.

902. sink_odecoa[c]
   oleoyl-CoA [cytosol] => oleoyl-CoA [boundary] Closed in the default model.

903. sink_pmtcoa[c]
   palmitoyl-CoA [cytosol] => palmitoyl-CoA [boundary] Closed in the default model.

904. sink_pydam[c]
   pyridoxamine [cytosol] => pyridoxamine [boundary] Closed in the default model.

905. sink_pydx[c]
   pyridoxal [cytosol] => pyridoxal [boundary] Closed in the default model.

906. sink_pydxn[c]
   pyridoxine [cytosol] => pyridoxine [boundary] Closed in the default model.

907. sink_retfa[c]
   Fatty Acid Retinol [cytosol] => Fatty Acid Retinol [boundary] Closed in the default model.

908. sink_retinol[c]
   retinol [cytosol] => retinol [boundary] Closed in the default model.

909. sink_stcoa[c]
   stearoyl-CoA [cytosol] => stearoyl-CoA [boundary] Closed in the default model.

910. Sink for Taurocholate
   taurocholate [cytosol] => taurocholate [boundary] Closed in the default model.

911. Sink for Taurochenodeoxycholate
   taurochenodeoxycholate [cytosol] => taurochenodeoxycholate [boundary] Closed in the default model.

912. Sink for Taurodeoxycholic Acid
   taurodeoxycholate [cytosol] => taurodeoxycholate [boundary] Closed in the default model.

913. sink_thf[c]
   THF [cytosol] => THF [boundary] Closed in the default model.

914. sink_thmpp[c]
   thiamin-PP [cytosol] => thiamin-PP [boundary] Closed in the default model.

915. sink_thmtp[c]
   thiamin-PPP [cytosol] => thiamin-PPP [boundary] Closed in the default model.

916. sink_tmndnc[c]
   EPA [cytosol] => EPA [boundary] Closed in the default model.

917. sink_tmndnccoa[c]
   (5Z,8Z,11Z,14Z,17Z)-eicosapentaenoyl-CoA [cytosol] => (5Z,8Z,11Z,14Z,17Z)-eicosapentaenoyl-CoA [boundary] Closed in the default model.

918. sink_vitd3[c]
   vitamin D3 [cytosol] => vitamin D3 [boundary] Closed in the default model.

919. Exchange of 3Alpha, 7Alpha-Dihydroxy-5Beta-Cholestanate
   3alpha,7alpha-dihydroxy-5beta-cholestanate [extracellular] <=> 3alpha,7alpha-dihydroxy-5beta-cholestanate [boundary]

920. Sink for 3Alpha, 7Alpha-Dihydroxy-5Beta-Cholestanate
   3alpha,7alpha-dihydroxy-5beta-cholestanate [cytosol] => 3alpha,7alpha-dihydroxy-5beta-cholestanate [boundary] Closed in the default model.

921. Exchange of 3Alpha, 7Alpha, 12Alpha-Trihydroxy-5Beta-Cholestanoate
   3alpha,7alpha,12alpha-trihydroxy-5beta-cholestanate [extracellular] <=> 3alpha,7alpha,12alpha-trihydroxy-5beta-cholestanate [boundary]

922. Sink for 3Alpha, 7Alpha, 12Alpha-Trihydroxy-5Beta-Cholestanoate
   3alpha,7alpha,12alpha-trihydroxy-5beta-cholestanate [cytosol] => 3alpha,7alpha,12alpha-trihydroxy-5beta-cholestanate [boundary] Closed in the default model.

923. Exchange of 5Beta-Cholestane-3Alpha, 7Alpha, 26-Triol
   5beta-cholestane-3alpha,7alpha,26-triol [extracellular] <=> 5beta-cholestane-3alpha,7alpha,26-triol [boundary]

924. Sink for 5Beta-Cholestane-3Alpha, 7Alpha, 26-Triol
   5beta-cholestane-3alpha,7alpha,26-triol [cytosol] => 5beta-cholestane-3alpha,7alpha,26-triol [boundary] Closed in the default model.

925. Exchange of 7Alpha-Hydroxycholest-4-En-3-One
   7alpha-hydroxycholest-4-en-3-one [extracellular] <=> 7alpha-hydroxycholest-4-en-3-one [boundary]

926. Sink for 7Alpha-Hydroxycholest-4-En-3-One
   7alpha-hydroxycholest-4-en-3-one [cytosol] => 7alpha-hydroxycholest-4-en-3-one [boundary] Closed in the default model.

927. Exchange of 7Alpha, 12Alpha-Dihydroxycholest-4-En-3-One
   7alpha,12alpha-dihydroxycholest-4-en-3-one [extracellular] <=> 7alpha,12alpha-dihydroxycholest-4-en-3-one [boundary]

928. Sink for 7Alpha, 12Alpha-Dihydroxycholest-4-En-3-One
   7alpha,12alpha-dihydroxycholest-4-en-3-one [cytosol] => 7alpha,12alpha-dihydroxycholest-4-en-3-one [boundary] Closed in the default model.

929. Exchange of 7-Ketolithocholate
   7-Ketolithocholate [extracellular] <=> 7-Ketolithocholate [boundary]

930. Sink for 7-Ketolithocholate
   7-Ketolithocholate [cytosol] => 7-Ketolithocholate [boundary] Closed in the default model.

931. Sink for Deoxycholate
   3alpha,12alpha-dihydroxy-5beta-cholanate [cytosol] => 3alpha,12alpha-dihydroxy-5beta-cholanate [boundary] Closed in the default model.

932. Sink for Cholestane-3, 7, 12, 24, 25-Pentol
   5beta-cholestane-3alpha,7alpha,12alpha,24s,25-pentol [cytosol] => 5beta-cholestane-3alpha,7alpha,12alpha,24s,25-pentol [boundary] Closed in the default model.

933. Exchange of 2-Oxobutanoate
   2-oxobutyrate [extracellular] <=> 2-oxobutyrate [boundary]

934. Exchange of Glutarate
   Glutarate [extracellular] <=> Glutarate [boundary]

935. Exchange of Glycylleucine
   Glycylleucine [extracellular] <=> Glycylleucine [boundary]

936. Exchange of Glycylphenylalaine
   Glycyl-Phenylalanine [extracellular] <=> Glycyl-Phenylalanine [boundary]

937. Exchange of Glypro
   Glycylproline [extracellular] <=> Glycylproline [boundary]

938. Exchange of Ppi
   PPi [extracellular] <=> PPi [boundary]

939. Exchange of Ammonia
   NH4+ [extracellular] <=> NH4+ [boundary]

940. Exchange of Glcr
   D-glucarate [extracellular] <=> D-glucarate [boundary]

941. Exchange of D-Glucuronate
   glucuronate [extracellular] <=> glucuronate [boundary]

942. Exchange of 1, 4-Butanediammonium
   putrescine [extracellular] <=> putrescine [boundary]

943. Exchange of Spermidine
   spermidine [extracellular] <=> spermidine [boundary]

944. Exchange of 34Dhpha
   3,4-dihydroxyphenylacetate [extracellular] <=> 3,4-dihydroxyphenylacetate [boundary]

945. Exchange of Phenylpyruvate
   phenylpyruvate [extracellular] <=> phenylpyruvate [boundary]

Subsystem: Exchange/demand reactions